Reactions with no subsystem in an organism or community that the file does not name (part 151 of 453)
Subsystem of ATLASmodel_new (apachecolab/GEM-Generation-Pipeline), a genome-scale metabolic model of an organism or community that the file does not name. It holds 133845 reactions.

35856. R36991
   Pregnenolone + Ovatine <=> Veatchine + Pregnenolone acetate

35857. R36992
   Pregnenolone + Tricornine <=> Lycoctonine + Pregnenolone acetate

35858. R36993
   Pregnenolone + Polysialic acid acetylated at O-9 <=> alpha-2,8-Linked polymer of sialic acid + Pregnenolone acetate

35859. R36994
   Pregnenolone + Cucurbitacin B <=> Cucurbitacin D + Pregnenolone acetate

35860. R36995
   Pregnenolone + Cucurbitacin E <=> Cucurbitacin I + Pregnenolone acetate

35861. R36996
   Pregnenolone + Cucurbitacin Q <=> Cucurbitacin F + Pregnenolone acetate

35862. R36997
   Pregnenolone + Asclepin <=> Calactin + Pregnenolone acetate

35863. R36998
   Pregnenolone + Hellebrigenin 3-acetate <=> Pregnenolone acetate + Hellebrigenin

35864. R36999
   Pregnenolone + Rhodojaponin IV <=> Grayanotoxin I + Pregnenolone acetate

35865. R37000
   Pregnenolone + Angustibalin <=> Helenalin + Pregnenolone acetate

35866. R37001
   Pregnenolone + Arnicolide A <=> Plenolin + Pregnenolone acetate

35867. R37002
   Pregnenolone + Rutamarin <=> Heliettin + Pregnenolone acetate

35868. R37003
   Pregnenolone + Eupachlorin acetate <=> Eupachlorin + Pregnenolone acetate

35869. R37004
   Pregnenolone + Euparotin acetate <=> Euparotin + Pregnenolone acetate

35870. R37005
   Pregnenolone + Gaillardin <=> Pleniradin + Pregnenolone acetate

35871. R37006
   Pregnenolone + Tulipinolide <=> Eupatolide + Pregnenolone acetate

35872. R37007
   Pregnenolone + Cinnamodial <=> Mukaadial + Pregnenolone acetate

35873. R37008
   Pregnenolone + T-2 Toxin <=> Pregnenolone acetate + HT-2 Toxin

35874. R37009
   Pregnenolone + Linalyl acetate <=> 3,7-Dimethylocta-1,6-dien-3-ol + Pregnenolone acetate

35875. R37010
   Pregnenolone + Thymyl acetate <=> Thymol + Pregnenolone acetate

35876. R37011
   Pregnenolone + Adenophostin B <=> Adenophostin A + Pregnenolone acetate

35877. R35224
   Deacetylvindoline + Adenophostin B <=> Vindoline + Adenophostin A

35878. R35355
   Pantetheine 4'-phosphate + Adenophostin B <=> S-Acetylphosphopantetheine + Adenophostin A

35879. R35673
   2-Acetyl-1-alkyl-sn-glycero-3-phosphate + Adenophostin A <=> 1-Alkyl-sn-glycero-3-phosphate + Adenophostin B

35880. R35810
   Borneol + Adenophostin B <=> (1S,2R,4S)-(-)-Bornyl acetate + Adenophostin A

35881. R35981
   4-Cresol + Adenophostin B <=> Tolylacetate + Adenophostin A

35882. R36108
   Geraniol + Adenophostin B <=> Geranyl acetate + Adenophostin A

35883. R36328
   Morphine + Adenophostin B <=> 6-Acetylmorphine + Adenophostin A

35884. R36329
   Morphine + Adenophostin B <=> 3-Acetylmorphine + Adenophostin A

35885. R36484
   Taxifolin + Adenophostin B <=> Taxifolin 3-O-acetate + Adenophostin A

35886. R36613
   Cysteamine + Adenophostin B <=> S-Acetylthioethanolamine + Adenophostin A

35887. R36736
   Resorcinol + Adenophostin B <=> Resorcinol monoacetate + Adenophostin A

35888. R36871
   Acetic ester + Adenophostin A <=> Alcohol + Adenophostin B

35889. R37173
   Corticosterone + Adenophostin B <=> Adenophostin A + 11beta,21-Dihydroxypregn-4-ene-3,20-dione 21-acetate

35890. R37302
   2-Methylcholine + Adenophostin B <=> Methacholine + Adenophostin A

35891. R37443
   Glycyrrhetinate + Adenophostin B <=> Adenophostin A + Acetoxolone

35892. R37559
   Methylazoxymethanol + Adenophostin B <=> Adenophostin A + Methylazoxymethanol acetate

35893. R37823
   alpha-Tocopherol + Adenophostin B <=> alpha-Tocopherol acetate + Adenophostin A

35894. R35364
   Pantetheine 4'-phosphate + alpha-Tocopherol acetate <=> alpha-Tocopherol + S-Acetylphosphopantetheine

35895. R35616
   2-Acetyl-1-alkyl-sn-glycero-3-phosphate + alpha-Tocopherol <=> 1-Alkyl-sn-glycero-3-phosphate + alpha-Tocopherol acetate

35896. R35819
   Borneol + alpha-Tocopherol acetate <=> alpha-Tocopherol + (1S,2R,4S)-(-)-Bornyl acetate

35897. R35990
   4-Cresol + alpha-Tocopherol acetate <=> Tolylacetate + alpha-Tocopherol

35898. R35901
   4-Cresol + 3beta-Hydroxy-5alpha-pregnan-20-one acetate <=> Tolylacetate + Pregnanolone

35899. R35902
   4-Cresol + 17-O-Acetylajmaline <=> Tolylacetate + Ajmaline

35900. R35903
   4-Cresol + Pinobanksin 3-O-acetate <=> Tolylacetate + Pinobanksin

35901. R35904
   4-Cresol + Acetylintermedine <=> Tolylacetate + Indicine

35902. R35905
   4-Cresol + Platycodin C <=> Tolylacetate + Platycodin D

35903. R34560
   Cephalosporin C + Platycodin D <=> Deacetylcephalosporin C + Platycodin A

35904. R34804
   Chloramphenicol + Platycodin A <=> Chloramphenicol 3-acetate + Platycodin D

35905. R34561
   Cephalosporin C + Platycodin D <=> Deacetylcephalosporin C + Platycodin C

35906. R34693
   Chloramphenicol + Platycodin C <=> Chloramphenicol 3-acetate + Platycodin D

35907. R35248
   Deacetylvindoline + Platycodin A <=> Vindoline + Platycodin D

35908. R35209
   Deacetylvindoline + Rhodojaponin IV <=> Vindoline + Grayanotoxin I

35909. R35210
   Deacetylvindoline + Angustibalin <=> Vindoline + Helenalin

35910. R35211
   Deacetylvindoline + Arnicolide A <=> Vindoline + Plenolin

35911. R35212
   Deacetylvindoline + Rutamarin <=> Vindoline + Heliettin

35912. R35213
   Deacetylvindoline + Eupachlorin acetate <=> Vindoline + Eupachlorin

35913. R35214
   Deacetylvindoline + Euparotin acetate <=> Vindoline + Euparotin

35914. R35215
   Deacetylvindoline + Gaillardin <=> Vindoline + Pleniradin

35915. R35216
   Deacetylvindoline + Tulipinolide <=> Vindoline + Eupatolide

35916. R35217
   Deacetylvindoline + Cinnamodial <=> Vindoline + Mukaadial

35917. R35218
   Deacetylvindoline + T-2 Toxin <=> Vindoline + HT-2 Toxin

35918. R35219
   Deacetylvindoline + (1S,2R,4S)-(-)-Bornyl acetate <=> Borneol + Vindoline

35919. R33987
   Cortisol + (1S,2R,4S)-(-)-Bornyl acetate <=> Borneol + Cortisol 21-acetate

35920. R34132
   Cortisone + (1S,2R,4S)-(-)-Bornyl acetate <=> Borneol + Cortisone acetate

35921. R34583
   Cephalosporin C + Borneol <=> Deacetylcephalosporin C + (1S,2R,4S)-(-)-Bornyl acetate

35922. R34559
   Cephalosporin C + Ophiopogonin B <=> Deacetylcephalosporin C + Ophiopogonin A

35923. R34697
   Chloramphenicol + Ophiopogonin A <=> Chloramphenicol 3-acetate + Ophiopogonin B

35924. R35280
   Pantetheine 4'-phosphate + Ophiopogonin A <=> S-Acetylphosphopantetheine + Ophiopogonin B

35925. R35583
   2-Acetyl-1-alkyl-sn-glycero-3-phosphate + Ophiopogonin B <=> 1-Alkyl-sn-glycero-3-phosphate + Ophiopogonin A

35926. R35731
   Borneol + Ophiopogonin A <=> (1S,2R,4S)-(-)-Bornyl acetate + Ophiopogonin B

35927. R35909
   4-Cresol + Ophiopogonin A <=> Tolylacetate + Ophiopogonin B

35928. R36037
   Geraniol + Ophiopogonin A <=> Geranyl acetate + Ophiopogonin B

35929. R36187
   Morphine + Ophiopogonin A <=> 6-Acetylmorphine + Ophiopogonin B

35930. R36188
   Morphine + Ophiopogonin A <=> 3-Acetylmorphine + Ophiopogonin B

35931. R36414
   Taxifolin + Ophiopogonin A <=> Taxifolin 3-O-acetate + Ophiopogonin B

35932. R36544
   Cysteamine + Ophiopogonin A <=> S-Acetylthioethanolamine + Ophiopogonin B

35933. R36667
   Resorcinol + Ophiopogonin A <=> Resorcinol monoacetate + Ophiopogonin B

35934. R36787
   Acetic ester + Ophiopogonin B <=> Alcohol + Ophiopogonin A

35935. R37226
   2-Methylcholine + Ophiopogonin A <=> Methacholine + Ophiopogonin B

35936. R37376
   Glycyrrhetinate + Ophiopogonin A <=> Ophiopogonin B + Acetoxolone

35937. R37493
   Methylazoxymethanol + Ophiopogonin A <=> Ophiopogonin B + Methylazoxymethanol acetate

35938. R37757
   alpha-Tocopherol + Ophiopogonin A <=> alpha-Tocopherol acetate + Ophiopogonin B

35939. R36117
   Geraniol + alpha-Tocopherol acetate <=> alpha-Tocopherol + Geranyl acetate

35940. R36343
   Morphine + alpha-Tocopherol acetate <=> alpha-Tocopherol + 6-Acetylmorphine

35941. R36344
   Morphine + alpha-Tocopherol acetate <=> alpha-Tocopherol + 3-Acetylmorphine

35942. R36491
   Taxifolin + alpha-Tocopherol acetate <=> alpha-Tocopherol + Taxifolin 3-O-acetate

35943. R36620
   Cysteamine + alpha-Tocopherol acetate <=> alpha-Tocopherol + S-Acetylthioethanolamine

35944. R36743
   Resorcinol + alpha-Tocopherol acetate <=> alpha-Tocopherol + Resorcinol monoacetate

35945. R36812
   Acetic ester + alpha-Tocopherol <=> Alcohol + alpha-Tocopherol acetate

35946. R37018
   Pregnenolone + alpha-Tocopherol acetate <=> alpha-Tocopherol + Pregnenolone acetate

35947. R37012
   Pregnenolone + Echitovenine <=> Minovincinine + Pregnenolone acetate

35948. R37013
   Pregnenolone + 17-O-Acetylnorajmaline <=> Norajmaline + Pregnenolone acetate

35949. R37014
   Pregnenolone + Taxa-4(20),11(12)-dien-5alpha-yl acetate <=> Taxa-4(20),11(12)-dien-5alpha-ol + Pregnenolone acetate

35950. R37015
   Pregnenolone + Baccatin III <=> 10-Deacetylbaccatin III + Pregnenolone acetate

35951. R37016
   Pregnenolone + Megalomicin B <=> Megalomicin A + Pregnenolone acetate

35952. R37017
   Pregnenolone + Megalomicin C1 <=> Megalomicin B + Pregnenolone acetate

35953. R37019
   Pregnenolone + 3-O-Acetylhamayne <=> Hamayne + Pregnenolone acetate

35954. R37020
   Pregnenolone + 1-O-Acetyllycorine <=> Lycorine + Pregnenolone acetate

35955. R37021
   Pregnenolone + 2-O-Acetylpseudolycorine <=> Pseudolycorine + Pregnenolone acetate

35956. R37022
   Pregnenolone + Isoamyl acetate <=> 3-Methylbutanol + Pregnenolone acetate

35957. R37023
   Pregnenolone + Citronellyl acetate <=> beta-Citronellol + Pregnenolone acetate

35958. R37025
   Pregnenolone + alpha-Terpinyl acetate <=> (R)-(+)-alpha-Terpineol + Pregnenolone acetate

35959. R37026
   Pregnenolone + beta-Terpinyl acetate <=> Pregnenolone acetate + beta-Terpineol

35960. R37027
   Pregnenolone + gamma-Terpinyl acetate <=> Pregnenolone acetate + gamma-Terpineol

35961. R37028
   Pregnenolone + Phenethyl acetate <=> Phenylethyl alcohol + Pregnenolone acetate

35962. R37029
   Pregnenolone + Butyl acetate <=> 1-Butanol + Pregnenolone acetate

35963. R37030
   Pregnenolone + Paramethasone acetate <=> Paramethasone + Pregnenolone acetate

35964. R37031
   Pregnenolone + Leucomycin A3 <=> Leucomycin A1 + Pregnenolone acetate

35965. R35247
   Deacetylvindoline + Leucomycin A3 <=> Vindoline + Leucomycin A1

35966. R35378
   Pantetheine 4'-phosphate + Leucomycin A3 <=> S-Acetylphosphopantetheine + Leucomycin A1

35967. R35685
   2-Acetyl-1-alkyl-sn-glycero-3-phosphate + Leucomycin A1 <=> 1-Alkyl-sn-glycero-3-phosphate + Leucomycin A3

35968. R35837
   Borneol + Leucomycin A3 <=> (1S,2R,4S)-(-)-Bornyl acetate + Leucomycin A1

35969. R36004
   4-Cresol + Leucomycin A3 <=> Tolylacetate + Leucomycin A1

35970. R36131
   Geraniol + Leucomycin A3 <=> Geranyl acetate + Leucomycin A1

35971. R36371
   Morphine + Leucomycin A3 <=> 6-Acetylmorphine + Leucomycin A1

35972. R36372
   Morphine + Leucomycin A3 <=> 3-Acetylmorphine + Leucomycin A1

35973. R36505
   Taxifolin + Leucomycin A3 <=> Taxifolin 3-O-acetate + Leucomycin A1

35974. R36634
   Cysteamine + Leucomycin A3 <=> S-Acetylthioethanolamine + Leucomycin A1

35975. R36756
   Resorcinol + Leucomycin A3 <=> Resorcinol monoacetate + Leucomycin A1

35976. R36883
   Acetic ester + Leucomycin A1 <=> Alcohol + Leucomycin A3

35977. R37193
   Corticosterone + Leucomycin A3 <=> Leucomycin A1 + 11beta,21-Dihydroxypregn-4-ene-3,20-dione 21-acetate

35978. R37323
   2-Methylcholine + Leucomycin A3 <=> Methacholine + Leucomycin A1

35979. R37463
   Glycyrrhetinate + Leucomycin A3 <=> Leucomycin A1 + Acetoxolone

35980. R37579
   Methylazoxymethanol + Leucomycin A3 <=> Leucomycin A1 + Methylazoxymethanol acetate

35981. R37842
   alpha-Tocopherol + Leucomycin A3 <=> alpha-Tocopherol acetate + Leucomycin A1

35982. R37180
   Corticosterone + alpha-Tocopherol acetate <=> alpha-Tocopherol + 11beta,21-Dihydroxypregn-4-ene-3,20-dione 21-acetate

35983. R37108
   Corticosterone + Lolitrem J <=> 11beta,21-Dihydroxypregn-4-ene-3,20-dione 21-acetate + Lolitriol

35984. R37109
   Corticosterone + Isoastragaloside I <=> 11beta,21-Dihydroxypregn-4-ene-3,20-dione 21-acetate + Astragaloside II

35985. R37110
   Corticosterone + Isoastragaloside II <=> 11beta,21-Dihydroxypregn-4-ene-3,20-dione 21-acetate + Astragaloside IV

35986. R37111
   Corticosterone + Astragaloside I <=> 11beta,21-Dihydroxypregn-4-ene-3,20-dione 21-acetate + Isoastragaloside II

35987. R37112
   Corticosterone + Astragaloside I <=> 11beta,21-Dihydroxypregn-4-ene-3,20-dione 21-acetate + Astragaloside II

35988. R37113
   Corticosterone + Astragaloside II <=> 11beta,21-Dihydroxypregn-4-ene-3,20-dione 21-acetate + Astragaloside IV

35989. R37114
   Corticosterone + Acetylatractylodinol <=> 11beta,21-Dihydroxypregn-4-ene-3,20-dione 21-acetate + Atractylodinol

35990. R37115
   Corticosterone + Fentin acetate <=> 11beta,21-Dihydroxypregn-4-ene-3,20-dione 21-acetate + Fentin hydroxide

35991. R37116
   Corticosterone + Methylazoxymethanol acetate <=> Methylazoxymethanol + 11beta,21-Dihydroxypregn-4-ene-3,20-dione 21-acetate

35992. R37117
   Corticosterone + Fusarenone X <=> Nivalenol + 11beta,21-Dihydroxypregn-4-ene-3,20-dione 21-acetate

35993. R37118
   Corticosterone + Cerberin <=> Neriifolin + 11beta,21-Dihydroxypregn-4-ene-3,20-dione 21-acetate

35994. R37119
   Corticosterone + 2-Acetoxyamino-1-methyl-6-phenylimidazo[4,5-b]pyridine <=> 11beta,21-Dihydroxypregn-4-ene-3,20-dione 21-acetate + 2-Hydroxyamino-1-methyl-6-phenylimidazo[4,5-b]pyridine

35995. R37120
   Corticosterone + N-Acetoxy-IQ <=> 11beta,21-Dihydroxypregn-4-ene-3,20-dione 21-acetate + N-Hydroxy-IQ

35996. R37121
   Corticosterone + N-Acetoxy-MeIQx <=> 11beta,21-Dihydroxypregn-4-ene-3,20-dione 21-acetate + N-Hydroxy-MeIQx

35997. R37122
   Corticosterone + Fumigaclavine A <=> 11beta,21-Dihydroxypregn-4-ene-3,20-dione 21-acetate + Fumigaclavine B

35998. R37123
   Corticosterone + Coumaryl acetate <=> 4-Coumaryl alcohol + 11beta,21-Dihydroxypregn-4-ene-3,20-dione 21-acetate

35999. R37124
   Corticosterone + Versiconal hemiacetal acetate <=> 11beta,21-Dihydroxypregn-4-ene-3,20-dione 21-acetate + Versiconal

36000. R37125
   Corticosterone + Versiconol acetate <=> 11beta,21-Dihydroxypregn-4-ene-3,20-dione 21-acetate + Versiconol

36001. R37126
   Corticosterone + Loganin pentaacetate <=> 7-Epiloganin tetraacetate + 11beta,21-Dihydroxypregn-4-ene-3,20-dione 21-acetate

36002. R37127
   Corticosterone + 1-Radyl-2-acetyl-sn-glycero-3-phospholipid <=> 1-Organyl-2-lyso-sn-glycero-3-phospholipid + 11beta,21-Dihydroxypregn-4-ene-3,20-dione 21-acetate

36003. R37128
   Corticosterone + N-(Acetyloxy)benzenamine <=> Hydroxylaminobenzene + 11beta,21-Dihydroxypregn-4-ene-3,20-dione 21-acetate

36004. R37130
   Corticosterone + O-Acetylneuraminic acid <=> Neuraminic acid + 11beta,21-Dihydroxypregn-4-ene-3,20-dione 21-acetate

36005. R37131
   Corticosterone + N-Acetoxy-4-aminobiphenyl <=> N-Hydroxy-4-aminobiphenyl + 11beta,21-Dihydroxypregn-4-ene-3,20-dione 21-acetate

36006. R37132
   Corticosterone + 1-Alkyl-2-acetyl-sn-glycerol <=> 1-Alkyl-sn-glycerol + 11beta,21-Dihydroxypregn-4-ene-3,20-dione 21-acetate

36007. R37133
   Corticosterone + 4-Methylumbelliferyl acetate <=> 4-Methylumbelliferone + 11beta,21-Dihydroxypregn-4-ene-3,20-dione 21-acetate

36008. R37134
   Corticosterone + 5-(4-Acetoxybut-1-ynyl)-2,2'-bithiophene <=> 5-(4-Hydroxybut-1-ynyl)-2,2'-bithiophene + 11beta,21-Dihydroxypregn-4-ene-3,20-dione 21-acetate

36009. R37135
   Corticosterone + Polysialic acid acetylated at O-7 <=> alpha-2,8-Linked polymer of sialic acid + 11beta,21-Dihydroxypregn-4-ene-3,20-dione 21-acetate

36010. R37136
   Corticosterone + 2-Acetyl-1-alkyl-sn-glycero-3-phosphocholine <=> 1-Organyl-2-lyso-sn-glycero-3-phosphocholine + 11beta,21-Dihydroxypregn-4-ene-3,20-dione 21-acetate

36011. R37137
   Corticosterone + 5-(3,4-Diacetoxybut-1-ynyl)-2,2'-bithiophene <=> 5-(3-Hydroxy-4-acetoxybut-1-ynyl)-2,2'-bithiophene + 11beta,21-Dihydroxypregn-4-ene-3,20-dione 21-acetate

36012. R37138
   Corticosterone + 7-O-Acetylsalutaridinol <=> Salutaridinol + 11beta,21-Dihydroxypregn-4-ene-3,20-dione 21-acetate

36013. R37139
   Corticosterone + Acetyl adenylate <=> AMP + 11beta,21-Dihydroxypregn-4-ene-3,20-dione 21-acetate

36014. R37140
   Corticosterone + Heroin <=> 3-Acetylmorphine + 11beta,21-Dihydroxypregn-4-ene-3,20-dione 21-acetate

36015. R37141
   Corticosterone + Heroin <=> 6-Acetylmorphine + 11beta,21-Dihydroxypregn-4-ene-3,20-dione 21-acetate

36016. R37142
   Corticosterone + Methacholine <=> 2-Methylcholine + 11beta,21-Dihydroxypregn-4-ene-3,20-dione 21-acetate

36017. R37143
   Corticosterone + Medroxyprogesterone acetate <=> Medroxyprogesterone + 11beta,21-Dihydroxypregn-4-ene-3,20-dione 21-acetate

36018. R37144
   Corticosterone + Megestrol acetate <=> Megestrol + 11beta,21-Dihydroxypregn-4-ene-3,20-dione 21-acetate

36019. R37145
   Corticosterone + Norethindrone acetate <=> Norethindrone + 11beta,21-Dihydroxypregn-4-ene-3,20-dione 21-acetate

36020. R37146
   Corticosterone + Dexamethasone acetate anhydrous <=> Betamethasone + 11beta,21-Dihydroxypregn-4-ene-3,20-dione 21-acetate

36021. R37147
   Corticosterone + Prednisolone acetate <=> Prednisolone + 11beta,21-Dihydroxypregn-4-ene-3,20-dione 21-acetate

36022. R37148
   Corticosterone + Fludrocortisone acetate <=> Fludrocortisone + 11beta,21-Dihydroxypregn-4-ene-3,20-dione 21-acetate

36023. R37149
   Corticosterone + Acetylcaranine <=> Caranine + 11beta,21-Dihydroxypregn-4-ene-3,20-dione 21-acetate

36024. R37150
   Corticosterone + Lupeol acetate <=> Lupeol + 11beta,21-Dihydroxypregn-4-ene-3,20-dione 21-acetate

36025. R37151
   Corticosterone + Acetylbrowniine <=> Browniine + 11beta,21-Dihydroxypregn-4-ene-3,20-dione 21-acetate

36026. R37152
   Corticosterone + Nudicauline <=> 14-Deacetylnudicauline + 11beta,21-Dihydroxypregn-4-ene-3,20-dione 21-acetate

36027. R37153
   Corticosterone + Ovatine <=> Veatchine + 11beta,21-Dihydroxypregn-4-ene-3,20-dione 21-acetate

36028. R37154
   Corticosterone + Tricornine <=> Lycoctonine + 11beta,21-Dihydroxypregn-4-ene-3,20-dione 21-acetate

36029. R37155
   Corticosterone + Polysialic acid acetylated at O-9 <=> alpha-2,8-Linked polymer of sialic acid + 11beta,21-Dihydroxypregn-4-ene-3,20-dione 21-acetate

36030. R37156
   Corticosterone + Cucurbitacin B <=> Cucurbitacin D + 11beta,21-Dihydroxypregn-4-ene-3,20-dione 21-acetate

36031. R37157
   Corticosterone + Cucurbitacin E <=> Cucurbitacin I + 11beta,21-Dihydroxypregn-4-ene-3,20-dione 21-acetate

36032. R37158
   Corticosterone + Cucurbitacin Q <=> Cucurbitacin F + 11beta,21-Dihydroxypregn-4-ene-3,20-dione 21-acetate

36033. R37159
   Corticosterone + Asclepin <=> Calactin + 11beta,21-Dihydroxypregn-4-ene-3,20-dione 21-acetate

36034. R37160
   Corticosterone + Hellebrigenin 3-acetate <=> 11beta,21-Dihydroxypregn-4-ene-3,20-dione 21-acetate + Hellebrigenin

36035. R37161
   Corticosterone + Rhodojaponin IV <=> Grayanotoxin I + 11beta,21-Dihydroxypregn-4-ene-3,20-dione 21-acetate

36036. R37162
   Corticosterone + Angustibalin <=> Helenalin + 11beta,21-Dihydroxypregn-4-ene-3,20-dione 21-acetate

36037. R37163
   Corticosterone + Arnicolide A <=> Plenolin + 11beta,21-Dihydroxypregn-4-ene-3,20-dione 21-acetate

36038. R37164
   Corticosterone + Rutamarin <=> Heliettin + 11beta,21-Dihydroxypregn-4-ene-3,20-dione 21-acetate

36039. R37165
   Corticosterone + Eupachlorin acetate <=> Eupachlorin + 11beta,21-Dihydroxypregn-4-ene-3,20-dione 21-acetate

36040. R37166
   Corticosterone + Euparotin acetate <=> Euparotin + 11beta,21-Dihydroxypregn-4-ene-3,20-dione 21-acetate

36041. R37167
   Corticosterone + Gaillardin <=> Pleniradin + 11beta,21-Dihydroxypregn-4-ene-3,20-dione 21-acetate

36042. R37168
   Corticosterone + Tulipinolide <=> Eupatolide + 11beta,21-Dihydroxypregn-4-ene-3,20-dione 21-acetate

36043. R37169
   Corticosterone + Cinnamodial <=> Mukaadial + 11beta,21-Dihydroxypregn-4-ene-3,20-dione 21-acetate

36044. R37170
   Corticosterone + T-2 Toxin <=> 11beta,21-Dihydroxypregn-4-ene-3,20-dione 21-acetate + HT-2 Toxin

36045. R37171
   Corticosterone + Linalyl acetate <=> 3,7-Dimethylocta-1,6-dien-3-ol + 11beta,21-Dihydroxypregn-4-ene-3,20-dione 21-acetate

36046. R37172
   Corticosterone + Thymyl acetate <=> Thymol + 11beta,21-Dihydroxypregn-4-ene-3,20-dione 21-acetate

36047. R37174
   Corticosterone + Echitovenine <=> Minovincinine + 11beta,21-Dihydroxypregn-4-ene-3,20-dione 21-acetate

36048. R37175
   Corticosterone + 17-O-Acetylnorajmaline <=> Norajmaline + 11beta,21-Dihydroxypregn-4-ene-3,20-dione 21-acetate

36049. R37176
   Corticosterone + Taxa-4(20),11(12)-dien-5alpha-yl acetate <=> Taxa-4(20),11(12)-dien-5alpha-ol + 11beta,21-Dihydroxypregn-4-ene-3,20-dione 21-acetate

36050. R37177
   Corticosterone + Baccatin III <=> 10-Deacetylbaccatin III + 11beta,21-Dihydroxypregn-4-ene-3,20-dione 21-acetate

36051. R37178
   Corticosterone + Megalomicin B <=> Megalomicin A + 11beta,21-Dihydroxypregn-4-ene-3,20-dione 21-acetate

36052. R37179
   Corticosterone + Megalomicin C1 <=> Megalomicin B + 11beta,21-Dihydroxypregn-4-ene-3,20-dione 21-acetate

36053. R37181
   Corticosterone + 3-O-Acetylhamayne <=> Hamayne + 11beta,21-Dihydroxypregn-4-ene-3,20-dione 21-acetate

36054. R37182
   Corticosterone + 1-O-Acetyllycorine <=> Lycorine + 11beta,21-Dihydroxypregn-4-ene-3,20-dione 21-acetate

36055. R37183
   Corticosterone + 2-O-Acetylpseudolycorine <=> Pseudolycorine + 11beta,21-Dihydroxypregn-4-ene-3,20-dione 21-acetate

36056. R37184
   Corticosterone + Isoamyl acetate <=> 3-Methylbutanol + 11beta,21-Dihydroxypregn-4-ene-3,20-dione 21-acetate

36057. R37185
   Corticosterone + Citronellyl acetate <=> beta-Citronellol + 11beta,21-Dihydroxypregn-4-ene-3,20-dione 21-acetate

36058. R37187
   Corticosterone + alpha-Terpinyl acetate <=> (R)-(+)-alpha-Terpineol + 11beta,21-Dihydroxypregn-4-ene-3,20-dione 21-acetate

36059. R37188
   Corticosterone + beta-Terpinyl acetate <=> 11beta,21-Dihydroxypregn-4-ene-3,20-dione 21-acetate + beta-Terpineol

36060. R37189
   Corticosterone + gamma-Terpinyl acetate <=> 11beta,21-Dihydroxypregn-4-ene-3,20-dione 21-acetate + gamma-Terpineol

36061. R37190
   Corticosterone + Phenethyl acetate <=> Phenylethyl alcohol + 11beta,21-Dihydroxypregn-4-ene-3,20-dione 21-acetate

36062. R37191
   Corticosterone + Butyl acetate <=> 1-Butanol + 11beta,21-Dihydroxypregn-4-ene-3,20-dione 21-acetate

36063. R37192
   Corticosterone + Paramethasone acetate <=> Paramethasone + 11beta,21-Dihydroxypregn-4-ene-3,20-dione 21-acetate

36064. R37194
   Corticosterone + Platycodin A <=> 11beta,21-Dihydroxypregn-4-ene-3,20-dione 21-acetate + Platycodin D

36065. R37195
   Corticosterone + Acetoxolone <=> Glycyrrhetinate + 11beta,21-Dihydroxypregn-4-ene-3,20-dione 21-acetate

36066. R37196
   Corticosterone + Leucomycin A4 <=> Leucomycin A5 + 11beta,21-Dihydroxypregn-4-ene-3,20-dione 21-acetate

36067. R35250
   Deacetylvindoline + Leucomycin A4 <=> Vindoline + Leucomycin A5

36068. R35381
   Pantetheine 4'-phosphate + Leucomycin A4 <=> S-Acetylphosphopantetheine + Leucomycin A5

36069. R35686
   2-Acetyl-1-alkyl-sn-glycero-3-phosphate + Leucomycin A5 <=> 1-Alkyl-sn-glycero-3-phosphate + Leucomycin A4

36070. R35841
   Borneol + Leucomycin A4 <=> (1S,2R,4S)-(-)-Bornyl acetate + Leucomycin A5

36071. R36007
   4-Cresol + Leucomycin A4 <=> Tolylacetate + Leucomycin A5

36072. R36134
   Geraniol + Leucomycin A4 <=> Geranyl acetate + Leucomycin A5

36073. R36377
   Morphine + Leucomycin A4 <=> 6-Acetylmorphine + Leucomycin A5

36074. R36378
   Morphine + Leucomycin A4 <=> 3-Acetylmorphine + Leucomycin A5

36075. R36508
   Taxifolin + Leucomycin A4 <=> Taxifolin 3-O-acetate + Leucomycin A5

36076. R36637
   Cysteamine + Leucomycin A4 <=> S-Acetylthioethanolamine + Leucomycin A5

36077. R36759
   Resorcinol + Leucomycin A4 <=> Resorcinol monoacetate + Leucomycin A5

36078. R36884
   Acetic ester + Leucomycin A5 <=> Alcohol + Leucomycin A4

36079. R37034
   Pregnenolone + Leucomycin A4 <=> Leucomycin A5 + Pregnenolone acetate

36080. R37326
   2-Methylcholine + Leucomycin A4 <=> Methacholine + Leucomycin A5

36081. R37465
   Glycyrrhetinate + Leucomycin A4 <=> Leucomycin A5 + Acetoxolone

36082. R37581
   Methylazoxymethanol + Leucomycin A4 <=> Leucomycin A5 + Methylazoxymethanol acetate

36083. R37844
   alpha-Tocopherol + Leucomycin A4 <=> alpha-Tocopherol acetate + Leucomycin A5

36084. R37310
   2-Methylcholine + alpha-Tocopherol acetate <=> alpha-Tocopherol + Methacholine

36085. R37450
   Glycyrrhetinate + alpha-Tocopherol acetate <=> alpha-Tocopherol + Acetoxolone

36086. R35249
   Deacetylvindoline + Acetoxolone <=> Vindoline + Glycyrrhetinate

36087. R35220
   Deacetylvindoline + Geranyl acetate <=> Geraniol + Vindoline

36088. R34774
   Chloramphenicol + Geranyl acetate <=> Geraniol + Chloramphenicol 3-acetate

36089. R35351
   Pantetheine 4'-phosphate + Geranyl acetate <=> Geraniol + S-Acetylphosphopantetheine

36090. R35604
   2-Acetyl-1-alkyl-sn-glycero-3-phosphate + Geraniol <=> 1-Alkyl-sn-glycero-3-phosphate + Geranyl acetate

36091. R32049
   (-)-Menthol + 2-Acetyl-1-alkyl-sn-glycero-3-phosphate <=> 1-Alkyl-sn-glycero-3-phosphate + (-)-Menthyl acetate

36092. R32200
   Phosphatidate + 1-Alkyl-sn-glycero-3-phosphate <=> 1-Acyl-sn-glycerol 3-phosphate + 2-Acyl-1-alkyl-sn-glycero-3-phosphate

36093. R32247
   Triacylglycerol + 1-Alkyl-sn-glycero-3-phosphate <=> 2-Acyl-1-alkyl-sn-glycero-3-phosphate + 1,3-Diacylglycerol

36094. R32391
   Ethanol + 2-Acyl-1-alkyl-sn-glycero-3-phosphate <=> 1-Alkyl-sn-glycero-3-phosphate + Long-chain-fatty-acyl ethyl ester

36095. R32331
   Ethanol + 2-Acetyl-1-alkyl-sn-glycero-3-phosphate <=> Ethyl acetate + 1-Alkyl-sn-glycero-3-phosphate

36096. R32533
   Retinol + 2-Acyl-1-alkyl-sn-glycero-3-phosphate <=> Retinyl ester + 1-Alkyl-sn-glycero-3-phosphate

36097. R32530
   Retinol + O-1-Alk-1-enyl-2-acyl-sn-glycero-3-phosphoethanolamine <=> Retinyl ester + 1-(1-Alkenyl)-sn-glycero-3-phosphoethanolamine

36098. R32532
   Retinol + 2-Acyl-sn-glycero-3-phosphoethanolamine <=> sn-Glycero-3-phosphoethanolamine + Retinyl ester

36099. R32234
   Triacylglycerol + sn-Glycero-3-phosphoethanolamine <=> 1-Acyl-sn-glycero-3-phosphoethanolamine + 1,3-Diacylglycerol

36100. R31867
   Phosphatidylethanolamine + 1-Organyl-2-lyso-sn-glycero-3-phosphocholine <=> 1-Acyl-sn-glycero-3-phosphoethanolamine + 1-Radyl-2-acyl-sn-glycero-3-phosphocholine

36101. R31869
   1-Acyl-sn-glycero-3-phosphoethanolamine <=> 2-Acyl-sn-glycero-3-phosphoethanolamine

36102. R31868
   Phosphatidylethanolamine + 1-Organyl-2-lyso-sn-glycero-3-phosphocholine <=> 1-Radyl-2-acyl-sn-glycero-3-phosphocholine + 2-Acyl-sn-glycero-3-phosphoethanolamine

36103. R32208
   Phosphatidate + 1-Organyl-2-lyso-sn-glycero-3-phosphocholine <=> 1-Acyl-sn-glycerol 3-phosphate + 1-Radyl-2-acyl-sn-glycero-3-phosphocholine

36104. R32209
   Phosphatidate + 1-Organyl-2-lyso-sn-glycero-3-phosphocholine <=> 2-Acyl-sn-glycerol 3-phosphate + 1-Radyl-2-acyl-sn-glycero-3-phosphocholine

36105. R32207
   Phosphatidate + 2-Acyl-3-O-(beta-D-galactosyl)-sn-glycerol <=> 1,2-Diacyl-3-beta-D-galactosyl-sn-glycerol + 2-Acyl-sn-glycerol 3-phosphate

36106. R32190
   Phosphatidate + 1,2-Diacyl-3-beta-D-galactosyl-sn-glycerol <=> 1-Acyl-sn-glycerol 3-phosphate + Acyl1-monogalactosyl-diacylglycerol

36107. R32242
   Triacylglycerol + 1,2-Diacyl-3-beta-D-galactosyl-sn-glycerol <=> Acyl1-monogalactosyl-diacylglycerol + 1,3-Diacylglycerol

36108. R32394
   Ethanol + Acyl1-monogalactosyl-diacylglycerol <=> 1,2-Diacyl-3-beta-D-galactosyl-sn-glycerol + Long-chain-fatty-acyl ethyl ester

36109. R32206
   Phosphatidate + 2-Acyl-3-O-(beta-D-galactosyl)-sn-glycerol <=> 1-Acyl-sn-glycerol 3-phosphate + 1,2-Diacyl-3-beta-D-galactosyl-sn-glycerol

36110. R32250
   Triacylglycerol + 2-Acyl-3-O-(beta-D-galactosyl)-sn-glycerol <=> 1,2-Diacyl-3-beta-D-galactosyl-sn-glycerol + 1,3-Diacylglycerol

36111. R32535
   Retinol + Acyl1-monogalactosyl-diacylglycerol <=> Retinyl ester + 1,2-Diacyl-3-beta-D-galactosyl-sn-glycerol

36112. R32536
   Retinol + Lysophospholipid <=> Retinyl ester + Glycerophosphodiester

36113. R32537
   Retinol + 1,3-Diacylglycerol <=> 1-Acylglycerol + Retinyl ester

36114. R32178
   Phosphatidate + 1-Acylglycerol <=> 1-Acyl-sn-glycerol 3-phosphate + 1,3-Diacylglycerol

36115. R31878
   Phosphatidylethanolamine + 1,3-Diacylglycerol <=> Triacylglycerol + 1-Acyl-sn-glycero-3-phosphoethanolamine

36116. R31870
   Phosphatidylethanolamine + 1-(1-Alkenyl)-sn-glycero-3-phosphoethanolamine <=> 1-Acyl-sn-glycero-3-phosphoethanolamine + O-1-Alk-1-enyl-2-acyl-sn-glycero-3-phosphoethanolamine

36117. R31872
   Phosphatidylethanolamine + 3-beta-D-Galactosyl-sn-glycerol <=> 2-Acyl-3-O-(beta-D-galactosyl)-sn-glycerol + 1-Acyl-sn-glycero-3-phosphoethanolamine

36118. R30143
   Diacylglycerol + 2-Acyl-3-O-(beta-D-galactosyl)-sn-glycerol <=> Triacylglycerol + 3-beta-D-Galactosyl-sn-glycerol

36119. R30146
   Diacylglycerol + O-1-Alk-1-enyl-2-acyl-sn-glycero-3-phosphoethanolamine <=> Triacylglycerol + 1-(1-Alkenyl)-sn-glycero-3-phosphoethanolamine

36120. R19518
   2 NADPH + Oxygen + H+ + O-1-Alk-1-enyl-2-acyl-sn-glycero-3-phosphoethanolamine <=> H2O + 2 NADP+|NADP|Nicotinamideadenine dinucleotide phosphate|beta-Nicotinamideadenine dinucleotide phosphate|TPN|Triphosphopyridinenucleotide| + Carboxylate + 1-(1-Alkenyl)-sn-glycero-3-phosphoethanolamine

36121. R28946
   sn-Glycerol 3-phosphate + O-1-Alk-1-enyl-2-acyl-sn-glycero-3-phosphoethanolamine <=> 1-Acyl-sn-glycerol 3-phosphate + 1-(1-Alkenyl)-sn-glycero-3-phosphoethanolamine

36122. R31871
   Phosphatidylethanolamine + 1-(1-Alkenyl)-sn-glycero-3-phosphoethanolamine <=> O-1-Alk-1-enyl-2-acyl-sn-glycero-3-phosphoethanolamine + 2-Acyl-sn-glycero-3-phosphoethanolamine

36123. R32210
   Phosphatidate + 1-(1-Alkenyl)-sn-glycero-3-phosphoethanolamine <=> 1-Acyl-sn-glycerol 3-phosphate + O-1-Alk-1-enyl-2-acyl-sn-glycero-3-phosphoethanolamine

36124. R32211
   Phosphatidate + 1-(1-Alkenyl)-sn-glycero-3-phosphoethanolamine <=> 2-Acyl-sn-glycerol 3-phosphate + O-1-Alk-1-enyl-2-acyl-sn-glycero-3-phosphoethanolamine

36125. R32213
   Phosphatidate + 3-beta-D-Galactosyl-sn-glycerol <=> 2-Acyl-sn-glycerol 3-phosphate + 2-Acyl-3-O-(beta-D-galactosyl)-sn-glycerol

36126. R32217
   Phosphatidate + Lysophospholipid <=> Phospholipid + 2-Acyl-sn-glycerol 3-phosphate

36127. R32219
   Phosphatidate + 1,3-Diacylglycerol <=> Triacylglycerol + 2-Acyl-sn-glycerol 3-phosphate

36128. R37070
   Acyl phosphate + 2-Acyl-sn-glycerol 3-phosphate <=> Orthophosphate + Phosphatidate

36129. R32186
   Phosphatidate + Glycerophosphodiester <=> 1-Acyl-sn-glycerol 3-phosphate + Lysophospholipid

36130. R31876
   Phosphatidylethanolamine + Lysophospholipid <=> Phospholipid + 1-Acyl-sn-glycero-3-phosphoethanolamine

36131. R32377
   Ethanol + 1-Acyl-sn-glycero-3-phosphoethanolamine <=> sn-Glycero-3-phosphoethanolamine + Long-chain-fatty-acyl ethyl ester

36132. R32235
   Triacylglycerol + sn-Glycero-3-phosphoethanolamine <=> 2-Acyl-sn-glycero-3-phosphoethanolamine + 1,3-Diacylglycerol

36133. R31873
   Phosphatidylethanolamine + 3-beta-D-Galactosyl-sn-glycerol <=> 2-Acyl-3-O-(beta-D-galactosyl)-sn-glycerol + 2-Acyl-sn-glycero-3-phosphoethanolamine

36134. R32212
   Phosphatidate + 3-beta-D-Galactosyl-sn-glycerol <=> 1-Acyl-sn-glycerol 3-phosphate + 2-Acyl-3-O-(beta-D-galactosyl)-sn-glycerol

36135. R32253
   Triacylglycerol + 3-beta-D-Galactosyl-sn-glycerol <=> 2-Acyl-3-O-(beta-D-galactosyl)-sn-glycerol + 1,3-Diacylglycerol

36136. R33644
   sn-Glycero-3-phosphocholine + 1,2-Diacyl-3-beta-D-galactosyl-sn-glycerol <=> 2-Acyl-sn-glycero-3-phosphocholine + 2-Acyl-3-O-(beta-D-galactosyl)-sn-glycerol

36137. R33631
   sn-Glycero-3-phosphocholine + 5'-Acylphosphouridine <=> Xanthosine 5'-phosphate + 2-Acyl-sn-glycero-3-phosphocholine

36138. R33635
   sn-Glycero-3-phosphocholine + 5'-Acylphosphoadenosine <=> AMP + 2-Acyl-sn-glycero-3-phosphocholine

36139. R33640
   sn-Glycero-3-phosphocholine + 3beta-Hydroxysteroid ester <=> 3beta-Hydroxysteroid + 2-Acyl-sn-glycero-3-phosphocholine

36140. R33641
   sn-Glycero-3-phosphocholine + 3beta-Hydroxysteroid ester <=> 3beta-Hydroxysteroid + 1-Acyl-sn-glycero-3-phosphocholine

36141. R34526
   Phospholipid + 3beta-Hydroxysteroid <=> 3beta-Hydroxysteroid ester + Lysophospholipid

36142. R34970
   Plasmenylcholine + 3beta-Hydroxysteroid <=> 3beta-Hydroxysteroid ester + 1-(1-Alkenyl)-sn-glycero-3-phosphocholine

36143. R35425
   1-Phosphatidyl-D-myo-inositol + 3beta-Hydroxysteroid <=> 3beta-Hydroxysteroid ester + 1-Acylglycerophosphoinositol

36144. R35496
   sn-Glycero-3-phospho-1-inositol + 3beta-Hydroxysteroid ester <=> 3beta-Hydroxysteroid + 1-Acylglycerophosphoinositol

36145. R35544
   sn-Glycero-3-phosphoethanolamine + 3beta-Hydroxysteroid ester <=> 3beta-Hydroxysteroid + 1-Acyl-sn-glycero-3-phosphoethanolamine

36146. R35545
   sn-Glycero-3-phosphoethanolamine + 3beta-Hydroxysteroid ester <=> 3beta-Hydroxysteroid + 2-Acyl-sn-glycero-3-phosphoethanolamine

36147. R36910
   1-Acylglycerol + 3beta-Hydroxysteroid ester <=> 3beta-Hydroxysteroid + 1,3-Diacylglycerol

36148. R37060
   Acyl phosphate + 3beta-Hydroxysteroid <=> Orthophosphate + 3beta-Hydroxysteroid ester

36149. R37596
   Ester + 3beta-Hydroxysteroid <=> Alcohol + 3beta-Hydroxysteroid ester

36150. R38099
   Phosphatidylserine + 3beta-Hydroxysteroid <=> 3beta-Hydroxysteroid ester + 1-Acyl-sn-glycero-3-phosphoserine

36151. R34963
   Plasmenylcholine + 1-Acyl-sn-glycero-3-phosphoserine <=> Phosphatidylserine + 1-(1-Alkenyl)-sn-glycero-3-phosphocholine

36152. R34542
   Phospholipid + 2-Acyl-sn-glycero-3-phosphoserine <=> Phosphatidylserine + Lysophospholipid

36153. R34985
   Plasmenylcholine + 2-Acyl-sn-glycero-3-phosphoserine <=> Phosphatidylserine + 1-(1-Alkenyl)-sn-glycero-3-phosphocholine

36154. R35439
   1-Phosphatidyl-D-myo-inositol + 2-Acyl-sn-glycero-3-phosphoserine <=> Phosphatidylserine + 1-Acylglycerophosphoinositol

36155. R35486
   sn-Glycero-3-phospho-1-inositol + Phosphatidylserine <=> 1-Acylglycerophosphoinositol + 1-Acyl-sn-glycero-3-phosphoserine

36156. R35524
   sn-Glycero-3-phosphoethanolamine + Phosphatidylserine <=> 1-Acyl-sn-glycero-3-phosphoethanolamine + 1-Acyl-sn-glycero-3-phosphoserine

36157. R35526
   sn-Glycero-3-phosphoethanolamine + Phosphatidylserine <=> 2-Acyl-sn-glycero-3-phosphoethanolamine + 1-Acyl-sn-glycero-3-phosphoserine

36158. R36896
   1-Acylglycerol + Phosphatidylserine <=> 1,3-Diacylglycerol + 1-Acyl-sn-glycero-3-phosphoserine

36159. R37055
   Acyl phosphate + 1-Acyl-sn-glycero-3-phosphoserine <=> Orthophosphate + Phosphatidylserine

36160. R35487
   sn-Glycero-3-phospho-1-inositol + Phosphatidylserine <=> 1-Acylglycerophosphoinositol + 2-Acyl-sn-glycero-3-phosphoserine

36161. R34965
   Plasmenylcholine + sn-Glycero-3-phospho-1-inositol <=> 1-Acylglycerophosphoinositol + 1-(1-Alkenyl)-sn-glycero-3-phosphocholine

36162. R35419
   1-Phosphatidyl-D-myo-inositol + Monolysocardiolipin <=> 1-Acylglycerophosphoinositol + Cardiolipin

36163. R35420
   1-Phosphatidyl-D-myo-inositol + sn-Glycero-3-phospho-1-inositol <=> 2 1-Acylglycerophosphoinositol

36164. R35421
   1-Phosphatidyl-D-myo-inositol + sn-Glycero-3-phosphoethanolamine <=> 1-Acylglycerophosphoinositol + 1-Acyl-sn-glycero-3-phosphoethanolamine

36165. R35422
   1-Phosphatidyl-D-myo-inositol + sn-Glycero-3-phosphoethanolamine <=> 1-Acylglycerophosphoinositol + 2-Acyl-sn-glycero-3-phosphoethanolamine

36166. R35423
   1-Phosphatidyl-D-myo-inositol + 1-Acylglycerol <=> 1-Acylglycerophosphoinositol + 1,3-Diacylglycerol

36167. R35424
   1-Phosphatidyl-D-myo-inositol + 1-Alkyl-sn-glycerol <=> 1-Alkyl-2-acylglycerol + 1-Acylglycerophosphoinositol

36168. R34525
   Phospholipid + 1-Alkyl-sn-glycerol <=> 1-Alkyl-2-acylglycerol + Lysophospholipid

36169. R34969
   Plasmenylcholine + 1-Alkyl-sn-glycerol <=> 1-Alkyl-2-acylglycerol + 1-(1-Alkenyl)-sn-glycero-3-phosphocholine

36170. R35493
   sn-Glycero-3-phospho-1-inositol + 1-Alkyl-2-acylglycerol <=> 1-Alkyl-sn-glycerol + 1-Acylglycerophosphoinositol

36171. R34599
   Cephalosporin C + 1-Alkyl-sn-glycerol <=> Deacetylcephalosporin C + 1-Alkyl-2-acetyl-sn-glycerol

36172. R34562
   Cephalosporin C + beta-Terpineol <=> Deacetylcephalosporin C + beta-Terpinyl acetate

36173. R33432
   Coniferyl alcohol + beta-Terpinyl acetate <=> beta-Terpineol + Coniferyl acetate

36174. R33574
   beta-D-Galactoside + beta-Terpinyl acetate <=> 6-Acetyl-beta-D-galactoside + beta-Terpineol

36175. R34013
   Cortisol + beta-Terpinyl acetate <=> Cortisol 21-acetate + beta-Terpineol

36176. R34158
   Cortisone + beta-Terpinyl acetate <=> Cortisone acetate + beta-Terpineol

36177. R34797
   Chloramphenicol + beta-Terpinyl acetate <=> Chloramphenicol 3-acetate + beta-Terpineol

36178. R35242
   Deacetylvindoline + beta-Terpinyl acetate <=> Vindoline + beta-Terpineol

36179. R35221
   Deacetylvindoline + Linalyl acetate <=> Vindoline + 3,7-Dimethylocta-1,6-dien-3-ol

36180. R35222
   Deacetylvindoline + Thymyl acetate <=> Vindoline + Thymol

36181. R35223
   Deacetylvindoline + Taxifolin 3-O-acetate <=> Taxifolin + Vindoline

36182. R34777
   Chloramphenicol + Taxifolin 3-O-acetate <=> Taxifolin + Chloramphenicol 3-acetate

36183. R35354
   Pantetheine 4'-phosphate + Taxifolin 3-O-acetate <=> Taxifolin + S-Acetylphosphopantetheine

36184. R35607
   2-Acetyl-1-alkyl-sn-glycero-3-phosphate + Taxifolin <=> 1-Alkyl-sn-glycero-3-phosphate + Taxifolin 3-O-acetate

36185. R32608
   CDP-glycerol + 2-Acyl-1-alkyl-sn-glycero-3-phosphate <=> CDP-acylglycerol + 1-Alkyl-sn-glycero-3-phosphate

36186. R32606
   CDP-glycerol + O-1-Alk-1-enyl-2-acyl-sn-glycero-3-phosphoethanolamine <=> CDP-acylglycerol + 1-(1-Alkenyl)-sn-glycero-3-phosphoethanolamine

36187. R32607
   CDP-glycerol + 2-Acyl-sn-glycero-3-phosphoethanolamine <=> sn-Glycero-3-phosphoethanolamine + CDP-acylglycerol

36188. R32390
   Ethanol + 2-Acyl-sn-glycero-3-phosphoethanolamine <=> sn-Glycero-3-phosphoethanolamine + Long-chain-fatty-acyl ethyl ester

36189. R33365
   Coniferyl alcohol + 2-Acyl-sn-glycero-3-phosphoethanolamine <=> sn-Glycero-3-phosphoethanolamine + Coniferyl ester

36190. R33655
   sn-Glycero-3-phosphocholine + 1-Acyl-sn-glycero-3-phosphoethanolamine <=> sn-Glycero-3-phosphoethanolamine + 2-Acyl-sn-glycero-3-phosphocholine

36191. R33656
   sn-Glycero-3-phosphocholine + 1-Acyl-sn-glycero-3-phosphoethanolamine <=> sn-Glycero-3-phosphoethanolamine + 1-Acyl-sn-glycero-3-phosphocholine